Valine, leucine and isoleucine degradation in Lacticaseibacillus paracasei
Subsystem of Lactobacillus paracasei strain 525_LPAR (Tjmoutinho/Lactobacillus), a genome-scale metabolic model of Lacticaseibacillus paracasei. It holds 13 reactions and 5 genes.
The model file names no subsystems; reactions are grouped by the subsystem or pathway that their identifiers have in BiGG, VMH, KEGG or MetaCyc, so a group may be only a fragment of its pathway.

1. 2-methylpropanoyl-CoA:enzyme N6-(dihydrolipoyl)lysine S-(2-methylpropanoyl)transferase, EC 2.3.1.168
   Dihydrolipoamide + Isobutyryl-CoA <=> CoA + S-(2-Methylpropionyl)-dihydrolipoamide  (cytosol)
   Genes: 1597_._26_._peg_._1724

2. rxn07431, EC 1.2.4.4
   Lipoamide + 2-Methyl-1-hydroxypropyl-TPP <=> TPP + S-(2-Methylpropionyl)-dihydrolipoamide  (cytosol)
   Genes: 1597_._26_._peg_._1725 and 1597_._26_._peg_._1726

3. rxn07434, EC 1.2.4.4
   TPP + H+ + 3MOP => CO2 + 2-Methyl-1-hydroxybutyl-TPP  (cytosol)
   Genes: 1597_._26_._peg_._1725 and 1597_._26_._peg_._1726

4. rxn07435, EC 1.2.4.4
   Lipoamide + 2-Methyl-1-hydroxybutyl-TPP <=> TPP + S-(2-Methylbutanoyl)-dihydrolipoamide-E  (cytosol)
   Genes: 1597_._26_._peg_._1725 and 1597_._26_._peg_._1726

5. rxn07433, EC 1.2.4.4
   Lipoamide + 3-Methyl-1-hydroxybutyl-TPP <=> TPP + S-(3-Methylbutanoyl)-dihydrolipoamide-E  (cytosol)
   Genes: 1597_._26_._peg_._1725 and 1597_._26_._peg_._1726

6. rxn07430, EC 1.2.4.4
   TPP + H+ + 3-Methyl-2-oxobutanoate => CO2 + 2-Methyl-1-hydroxypropyl-TPP  (cytosol)
   Genes: 1597_._26_._peg_._1725 and 1597_._26_._peg_._1726

7. rxn07432, EC 1.2.4.4
   TPP + H+ + 4MOP => CO2 + 3-Methyl-1-hydroxybutyl-TPP  (cytosol)
   Genes: 1597_._26_._peg_._1725 and 1597_._26_._peg_._1726

8. 3-methylbutanoyl-CoA:enzyme N6-(dihydrolipoyl)lysine S-(3-methylbutanoyl)transferase, EC 2.3.1.168
   Dihydrolipoamide + Isovaleryl-CoA <=> CoA + S-(3-Methylbutanoyl)-dihydrolipoamide-E  (cytosol)
   Genes: 1597_._26_._peg_._1724

9. (S)-2-methylbutanoyl-CoA:enzyme N6-(dihydrolipoyl)lysine S-(2-methylbutanoyl)transferase, EC 2.3.1.168
   Dihydrolipoamide + 2-Methylbutyryl-CoA <=> CoA + S-(2-Methylbutanoyl)-dihydrolipoamide-E  (cytosol)
   Genes: 1597_._26_._peg_._1724

10. L-Isoleucine:2-oxoglutarate aminotransferase, EC 2.6.1.42
   2-Oxoglutarate + L-Isoleucine <=> L-Glutamate + 3MOP  (cytosol)
   Genes: 1597_._26_._peg_._219

11. L-Valine:2-oxoglutarate aminotransferase, EC 2.6.1.42, 2.6.1.6
   2-Oxoglutarate + L-Valine <=> L-Glutamate + 3-Methyl-2-oxobutanoate  (cytosol)
   Genes: 1597_._26_._peg_._219

12. L-Leucine:2-oxoglutarate aminotransferase, EC 2.6.1.42, 2.6.1.6, 2.6.1.67
   2-Oxoglutarate + L-Leucine <=> L-Glutamate + 4MOP  (cytosol)
   Genes: 1597_._26_._peg_._219

13. acetyl-CoA:propanoyl-CoA 2-C-acetyltransferase, EC 2.3.1.16, 2.3.1.9
   Acetyl-CoA + Propionyl-CoA <=> CoA + 2-Methylacetoacetyl-CoA  (cytosol)
   Genes: 1597_._26_._peg_._1120